Phenylalanine metabolism in Saccharomyces cerevisiae S288C
Subsystem of Model Exported from COBRA Toolbox (hongzhonglu/yeast_GEM_multi_omics_analysis), a genome-scale metabolic model of Saccharomyces cerevisiae S288C. It holds 5 reactions and 8 genes.

- H+ + keto-phenylpyruvate => CO2 + phenylacetaldehyde in the cytoplasm. phenylpyruvate decarboxylase, encoded by ARO10. MetaNetX ID curated (PR #220)
- H+ + NADH + phenylacetaldehyde => 2-phenylethanol + NAD in the cytoplasm. aldehyde dehydrogenase (2-phenylethanol, NAD), encoded by ADH5 or SFA1 or ADH1.
- H+ + NADPH + phenylacetaldehyde => 2-phenylethanol + NADP(+) in the cytoplasm. aldehyde dehydrogenase (2-phenylethanol, NADP), encoded by ADH7 or ADH6.
- H2O + NAD + phenylacetaldehyde => 2 H+ + NADH + phenylacetic acid in the cytoplasm. aldehyde dehydrogenase (phenylacetaldehyde, NAD), encoded by ALD3 or ALD2.
- H+ + phenylacetic acid => 4-hydroxyphenyl acetate in the cytoplasm. R06790, no gene assigned. metabolites observed in metabolomics data (PR #156) | MetaNetX ID curated (PR #220)

Genes: ADH5, SFA1, ADH1, ADH7, ADH6, ALD3, ALD2, ARO10